Pathway: Peptidoglycan biosynthesis - Nostoc sp. UHCC 0302
KEGG pathway nosz00550
Organism: Nostoc sp. UHCC 0302 (Prokaryotes > Bacteria > Cyanobacteriota > Nostoc)
Projected from a reference pathway through KEGG orthologs, so not all of it need apply to this organism.
Only part of this genome's gene assignments is listed here.
Class: Metabolism > Glycan biosynthesis and metabolism

Peptidoglycan is a macromolecule made of long aminosugar strands cross-linked by short peptides. It forms the cell wall in bacteria surrounding the cytoplasmic membrane. The glycan strands are typically comprised of repeating N-acetylglucosamine (GlcNAc) and N-acetylmuramic acid (MurNAc) disaccharides. Each MurNAc is linked to a peptide of three to five amino acid residues. Disaccharide subunits are first assembled on the cytoplasmic side of the bacterial membrane on a polyisoprenoid anchor (lipid I and II). Polymerization of disaccharide subunits by transglycosylases and cross-linking of glycan strands by transpeptidases occur on the other side of the membrane. Bacterial cell wall biosynthesis inhibitors form a major class of antibiotics.

## Reactions
UDP-N-acetyl-alpha-D-glucosamine => UDP-N-acetyl-3-(1-carboxyvinyl)-D-glucosamine. Phosphoenolpyruvate + UDP-N-acetyl-alpha-D-glucosamine <=> UDP-N-acetyl-3-(1-carboxyvinyl)-D-glucosamine + Orthophosphate (R00660, EC 2.5.1.7). Catalysed by UDP-N-acetylglucosamine 1-carboxyvinyltransferase: murA (WKK05_32760).
UDP-N-acetylmuramoyl-L-alanyl-gamma-D-glutamyl-L-lysine + D-Alanyl-D-alanine => UDPMurNAc(oyl-L-Ala-D-gamma-Glu-L-Lys-D-Ala-D-Ala). ATP + UDP-N-acetylmuramoyl-L-alanyl-gamma-D-glutamyl-L-lysine + D-Alanyl-D-alanine <=> ADP + Orthophosphate + UDPMurNAc(oyl-L-Ala-D-gamma-Glu-L-Lys-D-Ala-D-Ala) (R04573, EC 6.3.2.10). Catalysed by UDP-N-acetylmuramoyl-tripeptide--D-alanyl-D-alanine ligase: murF (WKK05_31025).
UDPMurNAc(oyl-L-Ala-D-gamma-Glu-L-Lys-D-Ala-D-Ala) + di-trans,poly-cis-Undecaprenyl phosphate => MurAc(oyl-L-Ala-D-gamma-Glu-L-Lys-D-Ala-D-Ala)-diphospho-undecaprenol. UDPMurNAc(oyl-L-Ala-D-gamma-Glu-L-Lys-D-Ala-D-Ala) + di-trans,poly-cis-Undecaprenyl phosphate <=> UMP + MurAc(oyl-L-Ala-D-gamma-Glu-L-Lys-D-Ala-D-Ala)-diphospho-undecaprenol (R05629, EC 2.7.8.13). Catalysed by phospho-N-acetylmuramoyl-pentapeptide-transferase: mraY (WKK05_23830).
MurAc(oyl-L-Ala-D-gamma-Glu-L-Lys-D-Ala-D-Ala)-diphospho-undecaprenol => Undecaprenyl-diphospho-N-acetylmuramoyl-(N-acetylglucosamine)-L-alanyl-gamma-D-glutamyl-L-lysyl-D-alanyl-D-alanine. MurAc(oyl-L-Ala-D-gamma-Glu-L-Lys-D-Ala-D-Ala)-diphospho-undecaprenol + UDP-N-acetyl-alpha-D-glucosamine <=> Undecaprenyl-diphospho-N-acetylmuramoyl-(N-acetylglucosamine)-L-alanyl-gamma-D-glutamyl-L-lysyl-D-alanyl-D-alanine + UDP (R05662, EC 2.4.1.227). Catalysed by UDP-N-acetylglucosamine--N-acetylmuramyl-(pentapeptide) pyrophosphoryl-undecaprenol N-acetylglucosamine transferase: murG (WKK05_08105).
UDP-N-acetylmuramoyl-L-alanyl-gamma-D-glutamyl-meso-2,6-diaminopimelate + D-Alanyl-D-alanine => UDP-N-acetylmuramoyl-L-alanyl-D-glutamyl-6-carboxy-L-lysyl-D-alanyl-D-alanine. ATP + UDP-N-acetylmuramoyl-L-alanyl-gamma-D-glutamyl-meso-2,6-diaminopimelate + D-Alanyl-D-alanine <=> ADP + Orthophosphate + UDP-N-acetylmuramoyl-L-alanyl-D-glutamyl-6-carboxy-L-lysyl-D-alanyl-D-alanine (R04617, EC 6.3.2.10). Catalysed by UDP-N-acetylmuramoyl-tripeptide--D-alanyl-D-alanine ligase: murF.
UDP-N-acetylmuramoyl-L-alanyl-D-glutamyl-6-carboxy-L-lysyl-D-alanyl-D-alanine + di-trans,poly-cis-Undecaprenyl phosphate => Undecaprenyl-diphospho-N-acetylmuramoyl-L-alanyl-D-glutamyl-meso-2,6-diaminopimeloyl-D-alanyl-D-alanine. UDP-N-acetylmuramoyl-L-alanyl-D-glutamyl-6-carboxy-L-lysyl-D-alanyl-D-alanine + di-trans,poly-cis-Undecaprenyl phosphate <=> UMP + Undecaprenyl-diphospho-N-acetylmuramoyl-L-alanyl-D-glutamyl-meso-2,6-diaminopimeloyl-D-alanyl-D-alanine (R05630, EC 2.7.8.13). Catalysed by phospho-N-acetylmuramoyl-pentapeptide-transferase: mraY.
Undecaprenyl-diphospho-N-acetylmuramoyl-L-alanyl-D-glutamyl-meso-2,6-diaminopimeloyl-D-alanyl-D-alanine => Undecaprenyl-diphospho-N-acetylmuramoyl-(N-acetylglucosamine)-L-alanyl-D-glutamyl-meso-2,6-diaminopimeloyl-D-alanyl-D-alanine. Undecaprenyl-diphospho-N-acetylmuramoyl-L-alanyl-D-glutamyl-meso-2,6-diaminopimeloyl-D-alanyl-D-alanine + UDP-N-acetyl-alpha-D-glucosamine <=> Undecaprenyl-diphospho-N-acetylmuramoyl-(N-acetylglucosamine)-L-alanyl-D-glutamyl-meso-2,6-diaminopimeloyl-D-alanyl-D-alanine + UDP (R05032, EC 2.4.1.227). Catalysed by UDP-N-acetylglucosamine--N-acetylmuramyl-(pentapeptide) pyrophosphoryl-undecaprenol N-acetylglucosamine transferase: murG.

## Other genes on the map
WKK05_06825: FtsW/RodA/SpoVE family cell cycle protein [K03588; EC 2.4.99.28]
pbpC (WKK05_01785): penicillin-binding protein 1C [K05367; EC 2.4.99.28]
mrdA (WKK05_02520): penicillin-binding protein 2 [K05515; EC 3.4.16.4]
rodA (WKK05_18515): peptidoglycan glycosyltransferase [K05837; EC 2.4.99.28]
